The Consensus Genome-Scale Metabolic Model of Yeast (hongzhonglu/digital_cell_course): Alternate carbon metabolism
Organism: Saccharomyces cerevisiae S288C
8 reactions and 4 genes.

- D-arabinose + NAD → D-arabinono-1,4-lactone + H+ + NADH in the cytoplasm. D-arabinose 1-dehydrogenase (NAD) (EC 1.1.1.116), encoded by ARA2. PMID 17097644.
- D-arabinono-1,4-lactone + oxygen → dehydro-D-arabinono-1,4-lactone + H+ + hydrogen peroxide in the cytoplasm. D-arabinono-1,4-lactone oxidase (EC 1.1.3.37), encoded by ALO1. PMID 10508108. model.S(601,283) curated (PR #222) | rxnDirection curated (PR #227)
- H2O + 4-nitrophenyl phosphate ⇌ H+ + phosphate + 4-nitrophenol in the cytoplasm. 4-nitrophenyl phosphate phosphohydrolase (EC 3.1.3.41), encoded by PHO13. added after new annotation (PR #142)
- H2O + methyl alpha-D-glucopyranoside ⇌ D-glucose + methanol in the cytoplasm. beta-glucosidase (methyl-alpha-D-glucoside) (EC 3.2.1.21), no gene assigned. added after the Biolog update (PR #149); seed:rxn09978;methyl alpha-D-glucopyranoside_C Source | MetaNetX ID curated (PR #220)
- D-arabinose + H+ + NADPH → NADP(+) + D-arabinitol in the cytoplasm. arabinose reductase (D-arabinose), no gene assigned. added after the Biolog update (PR #149); D-arabinose_C Source
- D-arabinose + NADP(+) → D-arabinono-1,4-lactone + H+ + NADPH in the cytoplasm. D-arabinose 1-dehydrogenase (NADP) (EC 1.1.1.117), encoded by ARA1.
- acetate + H+ + Hydroquinone → H2O + 4-hydroxyphenyl acetate in the cytoplasm. Carboxylic ester hydrolases (EC 3.1.1.-, 3.1.1.2), no gene assigned. metabolites observed in metabolomics data (PR #156)
- H+ + 3-oxopropanoate → acetaldehyde + CO2 in the cytoplasm. 3-oxopropanoate carboxy-lyase (EC 4.1.1.-, 4.2.1.155), no gene assigned. metabolites observed in metabolomics data (PR #156)

Genes: ALO1, ARA2, ARA1, PHO13